Biosynthesis of cofactors - Streptococcus mutans LJ23 (serotype k)
KEGG pathway smj01240
Organism: Streptococcus mutans LJ23 (serotype k) (Prokaryotes > Bacteria > Bacilli > Streptococcus)
The steps and any description are KEGG's general ones. This genome's genes are matched to them by orthology.
Class: Pathway map

[Coenzyme A biosynthesis, pantothenate => CoA (module M00120, complete in this genome)]
1. Pantothenate => D-4'-Phosphopantothenate. ATP + Pantothenate <=> ADP + D-4'-Phosphopantothenate (R03018, EC 2.7.1.33). Catalysed by type I pantothenate kinase: coaA (SMULJ23_0913).
2. D-4'-Phosphopantothenate => (R)-4'-Phosphopantothenoyl-L-cysteine. CTP + D-4'-Phosphopantothenate + L-Cysteine <=> CMP + Diphosphate + (R)-4'-Phosphopantothenoyl-L-cysteine (R04231, EC 6.3.2.5). Catalysed by phosphopantothenate---cysteine ligase (CTP): coaB (SMULJ23_0961).
3. (R)-4'-Phosphopantothenoyl-L-cysteine => Pantetheine 4'-phosphate. (R)-4'-Phosphopantothenoyl-L-cysteine <=> Pantetheine 4'-phosphate + CO2 (R03269, EC 4.1.1.36). Catalysed by phosphopantothenoylcysteine decarboxylase: coaC (SMULJ23_0960).
4. Pantetheine 4'-phosphate => Dephospho-CoA. ATP + Pantetheine 4'-phosphate <=> Diphosphate + Dephospho-CoA (R03035, EC 2.7.7.3). Catalysed by pantetheine-phosphate adenylyltransferase: coaD (SMULJ23_1469).
5. Dephospho-CoA => CoA. ATP + Dephospho-CoA <=> ADP + CoA (R00130, EC 2.7.1.24). Catalysed by dephospho-CoA kinase: coaE (SMULJ23_0518).

[C1-unit interconversion, prokaryotes (module M00140, complete in this genome)]
1. Tetrahydrofolate => 5,10-Methylenetetrahydrofolate. 5,10-Methylenetetrahydrofolate + Glycine + H2O <=> Tetrahydrofolate + L-Serine (R00945, EC 2.1.2.1). Catalysed by glycine hydroxymethyltransferase: glyA (SMULJ23_0953).
2. 5,10-Methylenetetrahydrofolate <=> 5,10-Methenyltetrahydrofolate. 5,10-Methylenetetrahydrofolate + NADP+ <=> 5,10-Methenyltetrahydrofolate + NADPH (R01220, EC 1.5.1.5). Catalysed by methylenetetrahydrofolate dehydrogenase (NADP+) / methenyltetrahydrofolate cyclohydrolase: folD (SMULJ23_1412), folD (SMULJ23_1420).
3. 5,10-Methenyltetrahydrofolate <=> 10-Formyltetrahydrofolate. 5,10-Methenyltetrahydrofolate + H2O <=> 10-Formyltetrahydrofolate + H+ (R01655, EC 3.5.4.9). Catalysed by methylenetetrahydrofolate dehydrogenase (NADP+) / methenyltetrahydrofolate cyclohydrolase: folD.
4. 10-Formyltetrahydrofolate => Tetrahydrofolate. Tetrahydrofolate + Formate + ATP <=> ADP + Orthophosphate + 10-Formyltetrahydrofolate (R00943, EC 6.3.4.3). Catalysed by formate--tetrahydrofolate ligase: fthS (SMULJ23_0962).

[De novo pyrimidine biosynthesis, glutamine (+ PRPP) => UMP (module M00051, partly present)]
1. L-Glutamine => Carbamoyl phosphate. 2 ATP + L-Glutamine + HCO3- + H2O <=> 2 ADP + Orthophosphate + L-Glutamate + Carbamoyl phosphate (R00575, EC 6.3.5.5). Catalysed by carbamoyl-phosphate synthase large subunit: carB (SMULJ23_1152); carbamoyl-phosphate synthase small subunit: pyrA (SMULJ23_1153).
2. Carbamoyl phosphate => N-Carbamoyl-L-aspartate. Carbamoyl phosphate + L-Aspartate <=> Orthophosphate + N-Carbamoyl-L-aspartate (R01397, EC 2.1.3.2). Catalysed by aspartate carbamoyltransferase catalytic subunit: pyrB (SMULJ23_1154).
3. N-Carbamoyl-L-aspartate => (S)-Dihydroorotate. (S)-Dihydroorotate + H2O <=> N-Carbamoyl-L-aspartate (R01993, EC 3.5.2.3). Catalysed by dihydroorotase: pyrC (SMULJ23_0839).
4. (S)-Dihydroorotate => Orotate. (S)-Dihydroorotate + Fumarate <=> Orotate + Succinate (R01867, EC 1.3.98.1). Catalysed by dihydroorotate dehydrogenase (fumarate): pyrD (SMULJ23_1390). Alternatively: (S)-Dihydroorotate + NAD+ <=> Orotate + H+ + NADH (R01869, EC 1.3.1.14). Catalysed by dihydroorotate dehydrogenase electron transfer subunit: pyrK (SMULJ23_0829); dihydroorotate dehydrogenase (NAD+) catalytic subunit: pyrDB (SMULJ23_0830).
5. Orotate + 5-Phospho-alpha-D-ribose 1-diphosphate => Orotidine 5'-phosphate. Orotidine 5'-phosphate + Diphosphate <=> Orotate + 5-Phospho-alpha-D-ribose 1-diphosphate (R01870, EC 2.4.2.10). Catalysed by orotate phosphoribosyltransferase: pyrE (SMULJ23_0832).
6. Orotidine 5'-phosphate => UMP. Orotidine 5'-phosphate <=> UMP + CO2 (R00965, EC 4.1.1.23). Catalysed by orotidine-5'-phosphate decarboxylase: pyrF (SMULJ23_0831).

[Pimeloyl-ACP biosynthesis, BioC-BioH pathway, malonyl-ACP => pimeloyl-ACP (module M00572, partly present)]
1. Malonyl-[acyl-carrier protein] => Malonyl-[acp] methyl ester. Reaction R09543. No gene is listed for this step.
2. Malonyl-[acp] methyl ester => 3-Ketoglutaryl-[acp] methyl ester. Malonyl-[acp] methyl ester + Malonyl-[acyl-carrier protein] <=> 3-Ketoglutaryl-[acp] methyl ester + CO2 + Acyl-carrier protein (R10115, EC 2.3.1.179). Catalysed by 3-oxoacyl-[acyl-carrier-protein] synthase II: fabF (SMULJ23_0399).
3. 3-Ketoglutaryl-[acp] methyl ester => 3-Hydroxyglutaryl-[acp] methyl ester. 3-Ketoglutaryl-[acp] methyl ester + NADPH + H+ <=> 3-Hydroxyglutaryl-[acp] methyl ester + NADP+ (R10116, EC 1.1.1.100). Catalysed by 3-oxoacyl-[acyl-carrier protein] reductase: fabG (SMULJ23_0398).
4. 3-Hydroxyglutaryl-[acp] methyl ester => Enoylglutaryl-[acp] methyl ester. 3-Hydroxyglutaryl-[acp] methyl ester <=> Enoylglutaryl-[acp] methyl ester + H2O (R10117, EC 4.2.1.59). Catalysed by 3-hydroxyacyl-[acyl-carrier-protein] dehydratase: fabZ (SMULJ23_0401).
5. Enoylglutaryl-[acp] methyl ester => Glutaryl-[acp] methyl ester. Reaction R10118. No gene is listed for this step.
6. Glutaryl-[acp] methyl ester => 3-Ketopimeloyl-[acp] methyl ester. Glutaryl-[acp] methyl ester + Malonyl-[acyl-carrier protein] <=> 3-Ketopimeloyl-[acp] methyl ester + CO2 + Acyl-carrier protein (R10119, EC 2.3.1.179). Catalysed by 3-oxoacyl-[acyl-carrier-protein] synthase II: fabF.
7. 3-Ketopimeloyl-[acp] methyl ester => 3-Hydroxypimeloyl-[acp] methyl ester. 3-Ketopimeloyl-[acp] methyl ester + NADPH + H+ <=> 3-Hydroxypimeloyl-[acp] methyl ester + NADP+ (R10120, EC 1.1.1.100). Catalysed by 3-oxoacyl-[acyl-carrier protein] reductase: fabG.
8. 3-Hydroxypimeloyl-[acp] methyl ester => Enoylpimeloyl-[acp] methyl ester. 3-Hydroxypimeloyl-[acp] methyl ester <=> Enoylpimeloyl-[acp] methyl ester + H2O (R10121, EC 4.2.1.59). Catalysed by 3-hydroxyacyl-[acyl-carrier-protein] dehydratase: fabZ.
9. Enoylpimeloyl-[acp] methyl ester => Pimeloyl-[acyl-carrier protein] methyl ester. Reaction R10122. No gene is listed for this step.
10. Pimeloyl-[acyl-carrier protein] methyl ester => Pimeloyl-[acyl-carrier protein]. Reaction R09725. No gene is listed for this step.

[Adenine ribonucleotide biosynthesis, IMP => ADP,ATP (module M00049, partly present)]
1. IMP => N6-(1,2-Dicarboxyethyl)-AMP. GTP + IMP + L-Aspartate <=> GDP + Orthophosphate + N6-(1,2-Dicarboxyethyl)-AMP (R01135, EC 6.3.4.4). Catalysed by adenylosuccinate synthase: purA (SMULJ23_1702).
2. N6-(1,2-Dicarboxyethyl)-AMP => AMP. N6-(1,2-Dicarboxyethyl)-AMP <=> Fumarate + AMP (R01083, EC 4.3.2.2). Catalysed by adenylosuccinate lyase: purB (SMULJ23_0047).
3. AMP => ADP. ATP + AMP <=> 2 ADP (R00127, EC 2.7.4.3). Catalysed by adenylate kinase: adk (SMULJ23_1752).
4. ADP => ATP. Reaction R00331. No gene is listed for this step.

[Pyrimidine ribonucleotide biosynthesis, UMP => UDP/UTP,CDP/CTP (module M00052, partly present)]
1. UMP <=> UDP. ATP + UMP <=> ADP + UDP (R00158, EC 2.7.4.22). Catalysed by uridylate kinase: pyrH (SMULJ23_0506).
2. UDP <=> UTP. Reaction R00156. No gene is listed for this step.
3. UTP => CTP. ATP + UTP + Ammonia <=> ADP + Orthophosphate + CTP (R00571, EC 6.3.4.2). Catalysed by CTP synthase: pyrG (SMULJ23_0078). Alternatively: ATP + UTP + L-Glutamine + H2O <=> ADP + Orthophosphate + CTP + L-Glutamate (R00573, EC 6.3.4.2). Catalysed by CTP synthase: pyrG.
4. CTP <=> CDP. Reaction R00570. No gene is listed for this step.

[Glutathione biosynthesis, glutamate => glutathione (module M00118, partly present)]
1. L-Glutamate => gamma-L-Glutamyl-L-cysteine. ATP + L-Glutamate + L-Cysteine <=> ADP + Orthophosphate + gamma-L-Glutamyl-L-cysteine (R00894, EC 6.3.2.2). Catalysed by glutamate---cysteine ligase: gshA (SMULJ23_1703).
2. gamma-L-Glutamyl-L-cysteine => Glutathione. ATP + gamma-L-Glutamyl-L-cysteine + Glycine <=> ADP + Orthophosphate + Glutathione (R00497, EC 6.3.2.3). Catalysed by glutamate---cysteine ligase / glutathione synthase: gshA.

[Further reactions]
* L-Glutamate => L-Glutamyl-tRNA(Glu). tRNA(Glu) + L-Glutamate + ATP <=> L-Glutamyl-tRNA(Glu) + Diphosphate + AMP (R05578, EC 6.1.1.24). Catalysed by nondiscriminating glutamyl-tRNA synthetase: gltX (SMULJ23_1641).
* Protoporphyrin => Heme. Protoporphyrin + Fe2+ <=> Heme + 2 H+ (R00310, EC 4.98.1.1). Catalysed by protoporphyrin/coproporphyrin ferrochelatase: hemG (SMULJ23_1806).
* 5-Amino-6-(5'-phospho-D-ribitylamino)uracil => 5-Amino-6-(1-D-ribitylamino)uracil. 5-Amino-6-(5'-phospho-D-ribitylamino)uracil + H2O <=> 5-Amino-6-(1-D-ribitylamino)uracil + Orthophosphate (R07280, EC 3.1.3.104). Catalysed by 5-amino-6-(5-phospho-D-ribitylamino)uracil phosphatase: SMULJ23_1573.
* Riboflavin => FMN. ATP + Riboflavin <=> ADP + FMN (R00549, EC 2.7.1.26). Catalysed by riboflavin kinase / FMN adenylyltransferase: ribC (SMULJ23_0897).
* FMN => FAD. ATP + FMN <=> Diphosphate + FAD (R00161, EC 2.7.7.2). Catalysed by riboflavin kinase / FMN adenylyltransferase: ribC.
* Adenylyl-[sulfur-carrier protein] => Thiocarboxy-[sulfur-carrier protein]. [Enzyme]-S-sulfanylcysteine + Adenylyl-[sulfur-carrier protein] + Reduced acceptor <=> AMP + Thiocarboxy-[sulfur-carrier protein] + [Enzyme]-cysteine + Acceptor (R07461, EC 2.8.1.4). Catalysed by tRNA uracil 4-sulfurtransferase: thiI (SMULJ23_1169).
* Coproporphyrin III => Fe-coproporphyrin III. Fe-coproporphyrin III + 2 H+ <=> Coproporphyrin III + Fe2+ (R11329, EC 4.99.1.9). Catalysed by protoporphyrin/coproporphyrin ferrochelatase: hemG.
* Nicotinate D-ribonucleotide => Deamino-NAD+. ATP + Nicotinate D-ribonucleotide <=> Diphosphate + Deamino-NAD+ (R03005, EC 2.7.7.18). Catalysed by nicotinate-nucleotide adenylyltransferase: nadD (SMULJ23_0346).
* Deamino-NAD+ => NAD+. ATP + Deamino-NAD+ + Ammonia <=> AMP + Diphosphate + NAD+ (R00189, EC 6.3.1.5). Catalysed by NAD+ synthase: nadE (SMULJ23_1522).
* D-Fructose 6-phosphate => D-Mannose 6-phosphate. D-Mannose 6-phosphate <=> D-Fructose 6-phosphate (R00772, EC 5.3.1.8). Catalysed by mannose-6-phosphate isomerase: manA (SMULJ23_0319).
* 7,8-Dihydroneopterin => 6-(Hydroxymethyl)-7,8-dihydropterin. 7,8-Dihydroneopterin <=> Glycolaldehyde + 6-(Hydroxymethyl)-7,8-dihydropterin (R03504, EC 4.1.2.25). Catalysed by 7,8-dihydroneopterin aldolase/epimerase/oxygenase: folA (SMULJ23_1059).
* 6-(Hydroxymethyl)-7,8-dihydropterin => Dihydropteroate. 6-(Hydroxymethyl)-7,8-dihydropterin + 4-Aminobenzoate <=> Dihydropteroate + H2O (R03066, EC 2.5.1.15). Catalysed by dihydropteroate synthase: folP (SMULJ23_1060).
* 6-Hydroxymethyl-7,8-dihydropterin diphosphate => Dihydropteroate. 6-Hydroxymethyl-7,8-dihydropterin diphosphate + 4-Aminobenzoate <=> Diphosphate + Dihydropteroate (R03067, EC 2.5.1.15). Catalysed by dihydropteroate synthase: folP.
* Dihydropteroate => Dihydrofolate. ATP + Dihydropteroate + L-Glutamate <=> ADP + Orthophosphate + Dihydrofolate (R02237, EC 6.3.2.12, 6.3.2.17). Catalysed by dihydrofolate synthase / folylpolyglutamate synthase: folC (SMULJ23_1062), fol (SMULJ23_1172).
* Dihydrofolate <=> Tetrahydrofolate. Tetrahydrofolate + NAD+ <=> Dihydrofolate + NADH + H+ (R00936, EC 1.5.1.3). Catalysed by dihydrofolate reductase: dfrA (SMULJ23_1079).
* Dihydrofolate <=> Tetrahydrofolate. Tetrahydrofolate + NADP+ <=> Dihydrofolate + NADPH + H+ (R00939, EC 1.5.1.3). Catalysed by dihydrofolate reductase: dfrA.
* D-Glucose 1-phosphate => UDP-glucose. UTP + D-Glucose 1-phosphate <=> Diphosphate + UDP-glucose (R00289, EC 2.7.7.9). Catalysed by UTP--glucose-1-phosphate uridylyltransferase: galU (SMULJ23_1648).
* 2-Oxo-3-hydroxy-4-phosphobutanoate <=> O-Phospho-4-hydroxy-L-threonine. O-Phospho-4-hydroxy-L-threonine + 2-Oxoglutarate <=> 2-Oxo-3-hydroxy-4-phosphobutanoate + L-Glutamate (R05085, EC 2.6.1.52). Catalysed by phosphoserine aminotransferase: serC (SMULJ23_0477).
* Thiamine => Thiamin diphosphate. ATP + Thiamine <=> AMP + Thiamin diphosphate (R00619, EC 2.7.6.2). Catalysed by thiamine pyrophosphokinase: SMULJ23_1623.
* L-Valine <=> 3-Methyl-2-oxobutanoic acid. L-Valine + 2-Oxoglutarate <=> 3-Methyl-2-oxobutanoic acid + L-Glutamate (R01214, EC 2.6.1.42). Catalysed by branched-chain amino acid aminotransferase: ilvE (SMULJ23_0845).
* Phylloquinone => Phylloquinol. Phylloquinone + NADH + H+ <=> Phylloquinol + NAD+ (R03816, EC 1.6.5.2). Catalysed by NAD(P)H dehydrogenase (quinone): SMULJ23_0689; NAD(P)H dehydrogenase (quinone): SMULJ23_1215.
* GTP => 7,8-Dihydroneopterin 3'-triphosphate. GTP + H2O <=> 7,8-Dihydroneopterin 3'-triphosphate + Formate (R00424, EC 3.5.4.16). Catalysed by GTP cyclohydrolase IA: folE (SMULJ23_1061).
* 7,8-Dihydroneopterin 3'-triphosphate => 6-Pyruvoyltetrahydropterin. 7,8-Dihydroneopterin 3'-triphosphate <=> 6-Pyruvoyltetrahydropterin + Triphosphate (R04286, EC 4.2.3.12). Catalysed by 6-pyruvoyltetrahydropterin/6-carboxytetrahydropterin synthase: ptpS (SMULJ23_1105).
* Menaquinone => Menaquinol. Menaquinone + H+ + NADH <=> Menaquinol + NAD+ (R02964, EC 1.6.5.2). Catalysed by NAD(P)H dehydrogenase (quinone): SMULJ23_0689; NAD(P)H dehydrogenase (quinone): SMULJ23_1215.
* NAD+ => NADP+. ATP + NAD+ <=> ADP + NADP+ (R00104, EC 2.7.1.23). Catalysed by NAD+ kinase: ppnK (SMULJ23_0987).
* Dihydrofolate <=> Folate. Dihydrofolate + NAD+ <=> Folate + NADH + H+ (R02235, EC 1.5.1.3). Catalysed by dihydrofolate reductase: dfrA.
* Folate => Tetrahydrofolate. Tetrahydrofolate + 2 NAD+ <=> Folate + 2 NADH + 2 H+ (R00937, EC 1.5.1.3). Catalysed by dihydrofolate reductase: dfrA.
* Tetrahydrofolate <=> THF-L-glutamate. ATP + Tetrahydrofolate + L-Glutamate <=> ADP + Orthophosphate + THF-L-glutamate (R00942, EC 6.3.2.17). Catalysed by dihydrofolate synthase / folylpolyglutamate synthase: folC, fol.
* Folate => Tetrahydrofolate. Tetrahydrofolate + 2 NADP+ <=> Folate + 2 NADPH + 2 H+ (R00940, EC 1.5.1.3). Catalysed by dihydrofolate reductase: dfrA.
* Dihydrofolate <=> Folate. Dihydrofolate + NADP+ <=> Folate + NADPH + H+ (R02236, EC 1.5.1.3). Catalysed by dihydrofolate reductase: dfrA.
* Enzyme N6-(dihydrolipoyl)lysine <=> Enzyme N6-(lipoyl)lysine. Enzyme N6-(dihydrolipoyl)lysine + NAD+ <=> Enzyme N6-(lipoyl)lysine + NADH + H+ (R07618, EC 1.8.1.4). Catalysed by dihydrolipoyl dehydrogenase: adhD (SMULJ23_0108), pdhD (SMULJ23_0685).
* Pyridoxal <=> Pyridoxal phosphate. ATP + Pyridoxal <=> ADP + Pyridoxal phosphate (R00174, EC 2.7.1.35). Catalysed by pyridoxine kinase: thiD (SMULJ23_0070), pdxK (SMULJ23_1072).
* L-Methionine => S-Adenosyl-L-methionine. Orthophosphate + Diphosphate + S-Adenosyl-L-methionine <=> ATP + L-Methionine + H2O (R00177, EC 2.5.1.6). Catalysed by S-adenosylmethionine synthetase: metK (SMULJ23_0552).
* Nicotinate => Nicotinate D-ribonucleotide. Nicotinate D-ribonucleotide + Diphosphate + ADP + Orthophosphate <=> Nicotinate + 5-Phospho-alpha-D-ribose 1-diphosphate + ATP + H2O + H+ (R01724, EC 6.3.4.21). Catalysed by nicotinate phosphoribosyltransferase: pncB (SMULJ23_1523).
* Pyridoxine <=> Pyridoxine phosphate. ATP + Pyridoxine <=> ADP + Pyridoxine phosphate (R01909, EC 2.7.1.35). Catalysed by pyridoxine kinase: thiD, pdxK.
* L-Cysteine => [Enzyme]-S-sulfanylcysteine. [Enzyme]-cysteine + L-Cysteine <=> [Enzyme]-S-sulfanylcysteine + L-Alanine (R07460, EC 2.8.1.7). Catalysed by cysteine desulfurase: icsS1 (SMULJ23_0983), nifS2 (SMULJ23_1170).
* Octanoic acid => [Lipoyl-carrier protein E2]-N6-octanoyl-L-lysine. ATP + Octanoic acid + Lipoyl-carrier protein E2 <=> [Lipoyl-carrier protein E2]-N6-octanoyl-L-lysine + AMP + Diphosphate (R12429, EC 6.3.1.20). Catalysed by lipoate---protein ligase: lplA (SMULJ23_0109).
* 7,8-Dihydrobiopterin => Tetrahydrobiopterin. Tetrahydrobiopterin + NADP+ <=> 7,8-Dihydrobiopterin + NADPH + H+ (R11765, EC 1.5.1.3). Catalysed by dihydrofolate reductase: dfrA.
* THF-polyglutamate <=> THF-polyglutamate. ATP + THF-polyglutamate(n) + L-Glutamate <=> ADP + Orthophosphate + THF-polyglutamate(n+1) (R04241, EC 6.3.2.17). Catalysed by dihydrofolate synthase / folylpolyglutamate synthase: folC, fol.

[Other genes on the map]
* folK (SMULJ23_1058): putative 2-amino-4-hydroxy-6-hydroxymethylpteridine pyrophosphokinase [K00950; EC 2.7.6.3]

[Modules complete in this genome]
* C1-unit interconversion, prokaryotes (M00140)
* Coenzyme A biosynthesis, pantothenate => CoA (M00120)
